EMBL GEMs Corynebacterium variabile NRRL B 4201: Glycolysis / Gluconeogenesis
Organism: Corynebacterium variabile NRRL B 4201
21 reactions and 33 genes.
The model file names no subsystems; reactions are grouped by the subsystem or pathway that their identifiers have in BiGG, VMH, KEGG or MetaCyc, so a group may be only a fragment of its pathway.

1. Alcohol dehydrogenase (ethanol, NADP) (ALCD2y), EC 1.1.1.1, 1.1.1.184, 1.1.1.2
   Ethanol + NADP+ ⇌ Acetaldehyde + H+ + NADPH  (cytosol)
   Genes: WP_030193980.1 or WP_030198910.1 or WP_030199075.1

2. Enolase (ENO), EC 4.2.1.11
   D-Glycerate 2-phosphate ⇌ H2O + Phosphoenolpyruvate  (cytosol)
   Genes: WP_030196412.1

3. Pyruvate kinase (PYK), EC 2.7.1.40
   ADP + H+ + Phosphoenolpyruvate → ATP + Pyruvate  (cytosol)
   Genes: WP_030146441.1 or WP_030202002.1

4. L-lactate dehydrogenase (LDH_L), EC 1.1.1.27
   L-Lactate + NAD+ ⇌ H+ + NADH + Pyruvate  (cytosol)
   Genes: WP_030198968.1

5. Pyruvate dehydrogenase (PDH), EC 2.3.1.12
   CoA + NAD+ + Pyruvate → Acetyl-CoA + CO2 + NADH  (cytosol)
   Genes: WP_030146337.1 and WP_030146432.1 and WP_030146553.1

6. Fructose-bisphosphate aldolase (FBA), EC 4.1.2.13
   D-Fructose 1,6-bisphosphate ⇌ Dihydroxyacetone phosphate + Glyceraldehyde 3-phosphate  (cytosol)
   Genes: WP_030197339.1 or WP_030199144.1

7. Triose-phosphate isomerase (TPI), EC 5.3.1.1
   Dihydroxyacetone phosphate ⇌ Glyceraldehyde 3-phosphate  (cytosol)
   Genes: WP_030202133.1 or WP_030202138.1

8. Glyceraldehyde-3-phosphate dehydrogenase (GAPD), EC 1.2.1.59
   Glyceraldehyde 3-phosphate + NAD+ + Phosphate ⇌ 3-Phospho-D-glyceroyl phosphate + H+ + NADH  (cytosol)
   Genes: WP_030202130.1

9. Phosphoglycerate kinase (PGK), EC 2.7.2.3
   3-Phospho-D-glycerate + ATP ⇌ 3-Phospho-D-glyceroyl phosphate + ADP  (cytosol)
   Genes: WP_030202133.1

10. Fructose-bisphosphatase (FBP), EC 3.1.3.11
   D-Fructose 1,6-bisphosphate + H2O → D-Fructose 6-phosphate + Phosphate  (cytosol)
   Genes: WP_030194339.1 or WP_030194676.1

11. Glucose 6 phosphate isomerase (G6PI3), EC 5.3.1.9
   Beta D glucose 6 phosphate ⇌ D-Fructose 6-phosphate  (cytosol)
   Genes: WP_030202156.1

12. Glucose-6-phosphate isomerase (PGI), EC 5.3.1.9
   D-Glucose 6-phosphate ⇌ D-Fructose 6-phosphate  (cytosol)
   Genes: WP_030202156.1

13. Glycine-cleavage complex (GCCc), EC 1.8.1.4
   NAD+ + Dihydrolipolprotein → H+ + NADH + Lipoylprotein  (cytosol)
   Genes: WP_030200462.1 and WP_081920663.1

14. Hexokinase (D-glucose:ATP) (HEX1), EC 2.7.1.2
   ATP + D-Glucose → ADP + D-Glucose 6-phosphate + H+  (cytosol)
   Genes: WP_030146293.1 or WP_030194383.1 or WP_052358508.1 or WP_081920453.1

15. PEPCK re (PEPCK_re), EC 4.1.1.32
   GTP + Oxaloacetate → CO2 + GDP + Phosphoenolpyruvate  (cytosol)
   Genes: WP_052358763.1

16. Phosphoglycerate mutase (PGM), EC 5.4.2.12
   D-Glycerate 2-phosphate ⇌ 3-Phospho-D-glycerate  (cytosol)
   Genes: WP_030199682.1 or WP_030200241.1 or WP_030202617.1

17. 1,4-alpha-glucan branching enzyme (glycogen -> bglycogen) (GLBRAN2), EC 2.4.1.18
   Glycogen → Branching glycogen  (cytosol)
   Genes: WP_030199243.1 or WP_081920360.1

18. Glycogen debranching enzyme (bglycogen -> glycogen) (GLDBRAN2), EC 2.4.1.18
   Branching glycogen → Glycogen  (cytosol)
   Genes: WP_030202783.1

19. Glycogen phosphorylase (GLCP)
   Glycogen + Phosphate → D-Glucose 1-phosphate  (cytosol)
   Genes: WP_030195031.1 or WP_030199243.1

20. Glucose-1-phosphate adenylyltransferase (GLGC), EC 2.7.7.27
   ATP + D-Glucose 1-phosphate + H+ → ADPglucose + Diphosphate  (cytosol)
   Genes: WP_030146008.1

21. Glycogen synthase (ADPGlc) (GLCS1), EC 2.4.1.21
   ADPglucose → ADP + Glycogen + H+  (cytosol)